Bacterial chemotaxis - Mesorhizobium sp. AR10
KEGG pathway mesu02030
Organism: Mesorhizobium sp. AR10 (Prokaryotes > Bacteria > Alphaproteobacteria > Mesorhizobium)
Derived from the reference map by orthology, which does not show that the pathway is active here.
Only part of this genome's gene assignments is listed here.
Class: Cellular Processes > Cell motility

[Interactions and regulation (reference wiring, genes placed by orthology)]
The complex of fliN + fliG acts indirectly on motA.
D-Ribose activates LHFGNBLO_000753 [rbsB] group (LHFGNBLO_000753 [rbsB], LHFGNBLO_000762 [rbsB], LHFGNBLO_001220 [rbsB], LHFGNBLO_002893 [rbsB], LHFGNBLO_002944 [rbsB], LHFGNBLO_003040 [rbsB], LHFGNBLO_005083 [rbsB], LHFGNBLO_005669 [rbsB], LHFGNBLO_005701 [rbsB]).

[Genes]
fliG (LHFGNBLO_002318): flagellar motor switch protein FliG [K02410]
fliN (LHFGNBLO_002317): flagellar motor switch protein FliN [K02417]
motA (LHFGNBLO_002315): chemotaxis protein MotA [K02556]
LHFGNBLO_000753: substrate-binding domain-containing protein [K10439]
LHFGNBLO_000762: sugar-binding protein [K10439]
LHFGNBLO_001220: substrate-binding domain-containing protein [K10439]
LHFGNBLO_002893: sugar ABC transporter substrate-binding protein [K10439]
LHFGNBLO_002944: substrate-binding domain-containing protein [K10439]
LHFGNBLO_003040: ABC transporter substrate-binding protein [K10439]
LHFGNBLO_005083: sugar ABC transporter substrate-binding protein [K10439]
LHFGNBLO_005669: substrate-binding domain-containing protein [K10439]
LHFGNBLO_005701: substrate-binding domain-containing protein [K10439]
